inosine-5'-phosphate biosynthesis I in Dorea formicigenerans ATCC 27755
Subsystem of Generated by homology with MetaCyc database (JunGeng/Microbiota-D3), a genome-scale metabolic model of Dorea formicigenerans ATCC 27755. It holds 4 reactions and 3 genes.

1. inosine monophosphate cyclohydrolase;IMP cyclohydrolase (IMPCYCLOHYDROLASE-RXN), EC 3.5.4.10
   IMP + H2O ⇌ 5-formamido-1-(5-phospho-D-ribosyl)-imidazole-4-carboxamide  (system)
   Genes: NQ560_RS11630 [WP_005334560.1]

2. phosphoribosylaminoimidazolecarboxamide formyltransferase;AICAR transformylase;aminoimidazole carboxamide ribonucleotide formyltransferase (AICARTRANSFORM-RXN), EC 2.1.2.3
   5-amino-1-(5-phospho-D-ribosyl)imidazole-4-carboxamide + FORMYL-THF-GLU-N ⇌ 5-formamido-1-(5-phospho-D-ribosyl)-imidazole-4-carboxamide + H4PteGlun  (system)
   Genes: NQ560_RS11630 [WP_005334560.1]

3. phosphoribosylaminoimidazole-succinocarboxamide synthase;phosphoribosylamidoimidazole-succinocarboxamide synthetase (SAICARSYN-RXN), EC 6.3.2.6
   ATP + L-aspartate + 5-amino-1-(5-phospho-D-ribosyl)imidazole-4-carboxylate → ADP + 5'-phosphoribosyl-4-(N-succinocarboxamide)-5-aminoimidazole + H+ + phosphate  (system)
   Genes: NQ560_RS03515 [WP_005330922.1]

4. adenylosuccinate lyase;SAICAR lyase;5'-phosphoribosyl-4-(N-succinocarboxamide)-5-aminoimidazole lyase (AICARSYN-RXN), EC 4.3.2.2
   5'-phosphoribosyl-4-(N-succinocarboxamide)-5-aminoimidazole ⇌ 5-amino-1-(5-phospho-D-ribosyl)imidazole-4-carboxamide + fumarate  (system)
   Genes: purB [WP_005331257.1]

Genes: NQ560_RS11630, purB, NQ560_RS03515